SRR9220518.asm1 (Gibbons-Lab/2021_microbiome_course_data): Arginine and proline metabolism
Organism: an organism or community that the file does not name
30 reactions and 20 genes.
The model file names no subsystems; reactions are grouped by the subsystem or pathway that their identifiers have in BiGG, VMH, KEGG or MetaCyc, so a group may be only a fragment of its pathway.

1. 4-aminobutyrate transaminase, EC 2.6.1.19
   4-Aminobutanoate + 2-Oxoglutarate → L-Glutamate + Succinic semialdehyde  (cytosol)
   Genes: k141_24_146

2. N-acetylglutamate synthase, EC 2.3.1.1
   Acetyl-CoA + L-Glutamate → N-Acetyl-L-glutamate + Coenzyme A + H+  (cytosol)
   Genes: k141_24_147 or k141_24_148

3. Acetylglutamate kinase, EC 2.7.2.8
   N-Acetyl-L-glutamate + ATP → N-Acetyl-L-glutamyl 5-phosphate + ADP  (cytosol)
   Genes: k141_24_147

4. N-acetyl-g-glutamyl-phosphate reductase, EC 1.2.1.38
   N-Acetyl-L-glutamate 5-semialdehyde + Nicotinamide adenine dinucleotide phosphate + Phosphate ⇌ N-Acetyl-L-glutamyl 5-phosphate + H+ + Nicotinamide adenine dinucleotide phosphate - reduced  (cytosol)
   Genes: k141_24_149

5. Acetylornithine transaminase, EC 2.6.1.11
   N2-Acetyl-L-ornithine + 2-Oxoglutarate ⇌ N-Acetyl-L-glutamate 5-semialdehyde + L-Glutamate  (cytosol)
   Genes: k141_24_146

6. Glutamate 5-kinase, EC 2.7.2.11
   ATP + L-Glutamate → ADP + L-Glutamate 5-phosphate  (cytosol)
   Genes: k141_24_109 or k141_35_90

7. Glutamate-5-semialdehyde dehydrogenase, EC 1.2.1.41
   L-Glutamate 5-phosphate + H+ + Nicotinamide adenine dinucleotide phosphate - reduced → L-Glutamate 5-semialdehyde + Nicotinamide adenine dinucleotide phosphate + Phosphate  (cytosol)
   Genes: k141_24_109

8. L-glutamate 5-semialdehyde dehydratase (spontaneous)
   L-Glutamate 5-semialdehyde → 1-Pyrroline-5-carboxylate + H2O + H+  (cytosol)
   Genes: none (spontaneous)

9. Pyrroline-5-carboxylate reductase, EC 1.5.1.2
   1-Pyrroline-5-carboxylate + 2 H+ + Nicotinamide adenine dinucleotide phosphate - reduced → Nicotinamide adenine dinucleotide phosphate + L-Proline  (cytosol)
   Genes: k141_30_165

10. Pyrroline-5-carboxylate reductase(nadh), EC 1.5.1.2, 1.5.99.8
   1-Pyrroline-5-carboxylate + 2 H+ + Nicotinamide adenine dinucleotide - reduced → Nicotinamide adenine dinucleotide + L-Proline  (cytosol)
   Genes: k141_30_165

11. Ornithine transaminase, EC 2.6.1.13
   2-Oxoglutarate + Ornithine ⇌ L-Glutamate 5-semialdehyde + L-Glutamate  (cytosol)
   Genes: k141_24_146

12. Glutamate 5 semialdehyde dehydrogenase, EC 1.2.1.41
   L-Glutamate 5-phosphate + H+ + Nicotinamide adenine dinucleotide - reduced → L-Glutamate 5-semialdehyde + Nicotinamide adenine dinucleotide + Phosphate  (cytosol)
   Genes: k141_24_109

13. Succinate-semialdehyde dehydrogenase (NAD), EC 1.2.1.16, 1.2.1.24
   H2O + Nicotinamide adenine dinucleotide + Succinic semialdehyde → 2 H+ + Nicotinamide adenine dinucleotide - reduced + Succinate  (cytosol)
   Genes: k141_35_170

14. Succinate-semialdehyde dehydrogenase (NADP), EC 1.2.1.16, 1.2.1.79
   H2O + Nicotinamide adenine dinucleotide phosphate + Succinic semialdehyde → 2 H+ + Nicotinamide adenine dinucleotide phosphate - reduced + Succinate  (cytosol)
   Genes: k141_35_170

15. Acetylornithine deacetylase, EC 3.5.1.14, 3.5.1.16
   N2-Acetyl-L-ornithine + H2O → Acetate + Ornithine  (cytosol)
   Genes: k141_15_197 or k141_24_148

16. Ornithine carbamoyltransferase, EC 2.1.3.3
   Carbamoyl phosphate + Ornithine ⇌ L-Citrulline + H+ + Phosphate  (cytosol)
   Genes: k141_24_145

17. Argininosuccinate synthase, EC 6.3.4.5
   L-Aspartate + ATP + L-Citrulline → AMP + N(omega)-(L-Arginino)succinate + H+ + Diphosphate  (cytosol)
   Genes: k141_24_142 or k141_24_143

18. Argininosuccinate lyase, EC 4.3.2.1
   N(omega)-(L-Arginino)succinate ⇌ L-Arginine + Fumarate  (cytosol)
   Genes: k141_24_142 or k141_30_100

19. L Arginine pyruvate transaminase, EC 2.6.1.84
   L-Arginine + Pyruvate ⇌ 2-Oxoarginine + L-Alanine  (cytosol)
   Genes: k141_13_13

20. Adenosylmethionine decarboxylase, EC 4.1.1.50
   S-Adenosyl-L-methionine + H+ → S-Adenosylmethioninamine + CO2  (cytosol)

21. Spermidine synthase, EC 2.5.1.16
   S-Adenosylmethioninamine + Putrescine → 5-Methylthioadenosine + H+ + Spermidine  (cytosol)

22. Methylthioadenosine nucleosidase, EC 3.2.2.16, 3.2.2.9
   5-Methylthioadenosine + H2O → 5-Methylthio-D-ribose + Adenine  (cytosol)
   Genes: k141_35_120

23. 5-methylthioribose kinase, EC 2.7.1.100
   5-Methylthio-D-ribose + ATP → 5-Methylthio-5-deoxy-D-ribose 1-phosphate + ADP + H+  (cytosol)

24. 5-methylthioribose-1-phosphate isomerase, EC 5.3.1.23
   5-Methylthio-5-deoxy-D-ribose 1-phosphate ⇌ 5-Methylthio-5-deoxy-D-ribulose 1-phosphate  (cytosol)

25. 5-Methylthio-5-deoxy-D-ribulose 1-phosphate dehydratase, EC 4.2.1.109
   5-Methylthio-5-deoxy-D-ribulose 1-phosphate → 2,3-diketo-5-methylthio-1-phosphopentane + H2O  (cytosol)

26. Carbamoyl-phosphate synthase (glutamine-hydrolysing), EC 6.3.5.5
   2 ATP + L-Glutamine + H2O + Bicarbonate → 2 ADP + Carbamoyl phosphate + L-Glutamate + 2 H+ + Phosphate  (cytosol)
   Genes: k141_30_331 or k141_30_79 or k141_30_80 or (k141_30_79 and k141_30_80) or (k141_30_80 and k141_35_59)

27. L erythro 4 Hydroxyglutamate2 oxoglutarate aminotransferase, EC 2.6.1.23
   2-Oxoglutarate + L erythro 4 Hydroxyglutamate → 4 Hydroxy 2 oxoglutarate + L-Glutamate  (cytosol)
   Genes: k141_13_13 or k141_35_91

28. L hydroxyproline reductase  NADP, EC 1.5.1.12, 1.5.1.2
   L 1 Pyrroline 3 hydroxy 5 carboxylate + 2 H+ + Nicotinamide adenine dinucleotide phosphate - reduced ⇌ Trans 4 Hydroxy L proline + Nicotinamide adenine dinucleotide phosphate  (cytosol)
   Genes: k141_30_165

29. Trans-4-Hydroxy-L-proline:NAD+ 5-oxidoreductase Arginine and proline metabolism EC:1.5.1.2, EC 1.5.1.12
   Trans 4 Hydroxy L proline + Nicotinamide adenine dinucleotide ⇌ L 1 Pyrroline 3 hydroxy 5 carboxylate + 2 H+ + Nicotinamide adenine dinucleotide - reduced  (cytosol)
   Genes: k141_30_165

30. L-1-pyrroline-3-hydroxy-5-carboxylate dehydrogenase, EC 1.2.1.88, 1.5.1.12
   L 1 Pyrroline 3 hydroxy 5 carboxylate + 2 H2O + Nicotinamide adenine dinucleotide → L erythro 4 Hydroxyglutamate + H+ + Nicotinamide adenine dinucleotide - reduced  (cytosol)

Genes: k141_24_146, k141_24_147, k141_24_148, k141_15_197, k141_24_149, k141_24_142, k141_30_100, k141_24_143, k141_13_13, k141_30_331, k141_30_79, k141_30_80, k141_35_59, k141_35_91, k141_24_109, k141_35_90, k141_30_165, k141_35_120, k141_24_145, k141_35_170